Lreu_se (Lactobacillus_reuteri_MM41A_GEM): Peptidoglycan biosynthesis
Organism: Limosilactobacillus reuteri
7 reactions and 4 genes.
The model file names no subsystems; reactions are grouped by the subsystem or pathway that their identifiers have in BiGG, VMH, KEGG or MetaCyc, so a group may be only a fragment of its pathway.

reaction | equation | compartment | EC | gene rule | PMID
UDP N acetylmuramoyl L alanyl D glutamate L lysine gamma ligase ADP forming | ATP + L-Lysine + UDP-N-acetylmuramoyl-L-alanyl-D-glutamate <=> ADP + Phosphate + H+ + UDP-N-acetylmuramoyl-L-alanyl-D-glutamyl-L-lysine | cytosol_0 | 6.3.2.7 | MBLCLPDI_01344 | -
Undecaprenyl-diphosphate phosphohydrolase | Bactoprenyl diphosphate + H2O => Phosphate + 2 H+ + Undecaprenylphosphate | cytosol_0 | 3.6.1.27 | unknown gene | -
UDPMurAcoyl L Ala D gamma Glu L Lys D Ala D Ala undecaprenyl phosphate phospho N acetylmuramoyl pentapeptide transferase | Undecaprenylphosphate + UDPMurAc(oyl-L-Ala-D-gamma-Glu-L-Lys-D-Ala-D-Ala) <=> UMP + MurAc(oyl-L-Ala-D-gamma-Glu-L-Lys-D-Ala-D-Ala)-diphospho- undecaprenol | cytosol_0 | 2.7.8.13 | MBLCLPDI_00670 | -
UDP N acetylmuramoyl L alanyl gamma D glutamyl meso 2 6 diaminopimeloyl D alanyl D alanine undecaprenyl phosphate phospho N acetylmuramoyl pentapeptide transferase | Undecaprenylphosphate + UDP-N-acetylmuramoyl-L-alanyl-D-glutamyl-6-carboxy-L-lysyl-D-alanyl- D-alanine <=> UMP + Undecaprenyl-diphospho-N-acetylmuramoyl-L-alanyl-D-glutamyl-meso-2-6-diaminopimeloyl-D-alanyl-D-alanine | cytosol_0 | 2.7.8.13 | MBLCLPDI_00670 | -
UDP N acetyl D glucosamine undecaprenyl diphospho N acetylmuramoyl L alanyl gamma D glutamyl meso 2 6 diaminopimeloyl D alanyl D alanine 4 beta N acetylglucosaminlytransferase | UDP-N-acetylglucosamine + Undecaprenyl-diphospho-N-acetylmuramoyl-L-alanyl-D-glutamyl-meso-2-6-diaminopimeloyl-D-alanyl-D-alanine <=> UDP + Undecaprenyl-diphospho-N-acetylmuramoyl--N-acetylglucosamine-L-ala-D-glu-meso-2-6-diaminopimeloyl-D-ala-D-ala | cytosol_0 | 2.4.1.227 | MBLCLPDI_00672 | -
UDP N acetyl D glucosamine N acetyl alpha D muramyloyl L Ala gamma D Glu L Lys D Ala D Ala diphosphoundecaprenol 4 beta N acetylglucosaminlytransferase | UDP-N-acetylglucosamine + MurAc(oyl-L-Ala-D-gamma-Glu-L-Lys-D-Ala-D-Ala)-diphospho- undecaprenol <=> UDP + Undecaprenyl-diphospho-N-acetylmuramoyl-(N-acetylglucosamine)-L-alanyl-gamma-D-glutamyl-L-lysyl-D-alanyl-D-alanine | cytosol_0 | 2.4.1.227 | MBLCLPDI_00672 | -
Undecaprenyl diphospho N acetylmuramoyl N acetylglucosamine L alanyl gamma D glutamyl L lysyl D alanyl D alanine ammonia ligase ADP forming | ATP + NH3 + Undecaprenyl-diphospho-N-acetylmuramoyl-(N-acetylglucosamine)-L-alanyl-gamma-D-glutamyl-L-lysyl-D-alanyl-D-alanine => ADP + Phosphate + H+ + Undecaprenyl-diphospho-N-acetylmuramoyl-(N-acetylglucosamine)-L-alanyl-D-isoglutaminyl-L-lysyl-D-alanyl-D-alanine | cytosol_0 | 6.3.5.- | MBLCLPDI_01337 | -